One subsystem of EMBL GEMs Methyloversatilis universalis FAM5, a genome-scale metabolic model of Methyloversatilis universalis FAM5: 49 reactions and 48 genes.
The model file names no subsystems; reactions are grouped by the subsystem or pathway that their identifiers have in BiGG, VMH, KEGG or MetaCyc, so a group may be only a fragment of its pathway.

1. 2hh24dd hydratase
   H2O + 2-Hydroxyhepta-2-4-dienedioate -> 2,4-Dihydroxyhept-2-enedioate  (cytosol)
   Genes: WP_008064268.1

2. 2,4-dihydroxyhept-2-ene-1,7-dioic acid aldolase, EC 4.1.2.52
   2,4-Dihydroxyhept-2-enedioate -> Pyruvate + Succinic semialdehyde  (cytosol)

3. Methylisocitrate lyase, EC 4.1.3.30
   Methylisocitrate <-> Pyruvate + Succinate  (cytosol)
   Genes: WP_008062589.1

4. 5-dehydro-D-gluconate reductase, EC 1.1.1.69
   5-Dehydro-D-gluconate + H+ + NADPH <-> D-Gluconate + NADP+  (cytosol)
   Genes: WP_008060321.1

5. Arabinose-5-phosphate isomerase, EC 5.3.1.13
   D-Ribulose 5-phosphate <-> D-Arabinose 5-phosphate  (cytosol)
   Genes: WP_008057740.1

6. N-acetylmuramate 6-phosphate hydrolase, EC 4.2.1.126
   N-acetylmuramate 6-phosphate + H2O -> N-Acetyl-D-glucosamine 6-phosphate + D-Lactate  (cytosol)

7. Aldehyde dehydrogenase (propanal, NADP)
   H2O + NADP+ + Propanal -> 2 H+ + NADPH + Propionate (n-C3:0)  (cytosol)
   Genes: WP_008059489.1

8. Acetate-CoA ligase (ADP-forming), EC 6.2.1.13
   ATP + CoA + Propionate (n-C3:0) -> ADP + Phosphate + Propanoyl-CoA  (cytosol)
   Genes: WP_008058819.1 or WP_008058905.1

9. 2-methylcitrate synthase, EC 2.3.3.5
   H2O + Oxaloacetate + Propanoyl-CoA -> 2-Methylcitrate + CoA + H+  (cytosol)

10. 2-methylcitrate dehydratase, EC 4.2.1.79
   2-Methylcitrate -> Cis-2-Methylaconitate + H2O  (cytosol)

11. 2-methylisocitrate dehydratase, EC 4.2.1.99
   Cis-2-Methylaconitate + H2O <-> Methylisocitrate  (cytosol)
   Genes: WP_008060959.1

12. Aldehyde dehydrogenase (butanal, NAD)
   Butanal + H2O + NAD+ -> Butyrate (n-C4:0) + 2 H+ + NADH  (cytosol)

13. L-fucose isomerase, EC 5.3.1.3
   D Arabinose <-> D-Ribulose  (cytosol)
   Genes: WP_051165302.1

14. 3,5-cyclic-nucleotide phosphodiesterase
   H2O + Cyclic diguanosine monophosphate -> H+ + 5-Phosphoguanylyl(3->5)guanosine  (cytosol)
   Genes: WP_008057642.1 or WP_008058419.1 or WP_008059100.1 or WP_008059701.1 or WP_008059989.1 or WP_008060441.1 or WP_008062057.1 or WP_008063946.1 or WP_043358706.1 or WP_043360173.1

15. Formyl-CoA Transferase, EC 2.8.3.16
   Formyl-CoA + Oxalate <-> Formate + Oxalyl-CoA  (cytosol)
   Genes: WP_008060396.1

16. Glycerol kinase, EC 2.7.1.30
   ATP + Glycerol -> ADP + Glycerol 3-phosphate + H+  (cytosol)
   Genes: WP_008060447.1

17. Glycerol-3-phosphate dehydrogenase (NADP), EC 1.1.1.94
   Glycerol 3-phosphate + NADP+ <-> Dihydroxyacetone phosphate + H+ + NADPH  (cytosol)
   Genes: WP_008062981.1

18. Hexokinase (D-fructose:ATP), EC 2.7.1.4
   ATP + D-Fructose -> ADP + D-Fructose 6-phosphate + H+  (cytosol)
   Genes: WP_008063846.1

19. Mannose-6-phosphate isomerase, EC 5.3.1.8
   D-Mannose 6-phosphate <-> D-Fructose 6-phosphate  (cytosol)
   Genes: WP_008063104.1

20. Hydroxypyruvate isomerase, EC 5.3.1.22
   Hydroxypyruvate <-> 2-Hydroxy-3-oxopropanoate  (cytosol)
   Genes: WP_008059834.1

21. Tartronate semialdehyde reductase, EC 1.1.1.60
   2-Hydroxy-3-oxopropanoate + H+ + NADH <-> (R)-Glycerate + NAD+  (cytosol)
   Genes: WP_008059195.1 or WP_008059196.1

22. Hydroxypyruvate reductase (NADH), EC 1.1.1.81
   H+ + Hydroxypyruvate + NADH -> (R)-Glycerate + NAD+  (cytosol)
   Genes: WP_008058629.1 or WP_008060323.1

23. Hydroxypyruvate reductase (NADPH), EC 1.1.1.81
   H+ + Hydroxypyruvate + NADPH -> (R)-Glycerate + NADP+  (cytosol)
   Genes: WP_008060323.1

24. Lactaldehyde dehydrogenase, EC 1.2.1.22
   H2O + L-Lactaldehyde + NAD+ -> 2 H+ + L-Lactate + NADH  (cytosol)
   Genes: WP_008059489.1 or WP_008061935.1

25. Methylmalonyl-CoA mutase
   Succinyl-CoA -> (S)-Methylmalonyl-CoA  (cytosol)
   Genes: WP_008063965.1

26. Methylmalonyl-CoA decarboxylase, EC 4.1.1.9
   H+ + (S)-Methylmalonyl-CoA -> CO2 + Propanoyl-CoA  (cytosol)

27. Methylmalonyl-CoA epimerase, EC 5.1.99.1
   (R)-Methylmalonyl-CoA <-> (S)-Methylmalonyl-CoA  (cytosol)

28. Methylmalonyl-CoA mutase, EC 5.4.99.2
   Succinyl-CoA -> (R)-Methylmalonyl-CoA  (cytosol)
   Genes: WP_008063965.1

29. 2-oxopent-4-enoate hydratase, EC 4.2.1.80
   H2O + 2-Oxopent-4-enoate -> 4-Hydroxy-2-oxopentanoate  (cytosol)
   Genes: WP_008064264.1 or WP_008064268.1

30. 4-hydroxy-2-oxopentanoate aldolase, EC 4.1.3.39
   4-Hydroxy-2-oxopentanoate -> Acetaldehyde + Pyruvate  (cytosol)
   Genes: WP_043360302.1

31. Aldehyde dehydrogenase (acetaldehyde, NAD), EC 1.2.1.5
   Acetaldehyde + H2O + NAD+ -> Acetate + 2 H+ + NADH  (cytosol)
   Genes: WP_008059489.1

32. Aldehyde dehydrogenase (acetaldehyde, NADP), EC 1.2.1.5
   Acetaldehyde + H2O + NADP+ -> Acetate + 2 H+ + NADPH  (cytosol)
   Genes: WP_008059489.1

33. Phenylacetate-CoA ligase, EC 6.2.1.30
   ATP + CoA + Phenylacetic acid -> AMP + Phenylacetyl-CoA + Diphosphate  (cytosol)
   Genes: WP_008064361.1

34. Ring 1,2-phenylacetyl-CoA epoxidase (NADPH)
   H+ + NADPH + O2 + Phenylacetyl-CoA -> H2O + NADP+ + Ring 1,2-epoxyphenylacetyl-CoA  (cytosol)

35. Ring 1,2-epoxyphenylacetyl-CoA isomerase (oxepin-CoA forming)
   Ring 1,2-epoxyphenylacetyl-CoA <-> 2-oxepin-2(3H)-ylideneacetyl-CoA  (cytosol)
   Genes: WP_008061815.1

36. Oxepin-CoA hydrolase/ 3-oxo-5,6-dehydrosuberyl-CoA semialdehyde dehydrogenase (NADP+)
   2-oxepin-2(3H)-ylideneacetyl-CoA + 2 H2O + NADP+ -> 3-oxo-5,6-dehydrosuberyl-CoA + 2 H+ + NADPH  (cytosol)

37. 3-oxo-5,6-dehydrosuberyl-CoA thiolase, EC 2.3.1.223
   3-oxo-5,6-dehydrosuberyl-CoA + CoA -> 2,3-dehydroadipyl-CoA + Acetyl-CoA  (cytosol)
   Genes: WP_008061803.1 and WP_008061815.1

38. 2,3-dehydroadipyl-CoA hydratase, EC 4.2.1.17
   2,3-dehydroadipyl-CoA + H2O <-> (3S)-3-Hydroxyadipyl-CoA  (cytosol)
   Genes: WP_008061805.1

39. 3-hydroxyadipyl-CoA dehydrogenase (NAD+), EC 1.1.1.35
   (3S)-3-Hydroxyadipyl-CoA + NAD+ <-> H+ + NADH + 3-Oxoadipyl-CoA  (cytosol)

40. Phosphoglycolate phosphatase, EC 3.1.3.18
   2-Phosphoglycolate + H2O -> Glycolate + Phosphate  (cytosol)
   Genes: WP_008062300.1

41. Glycolate oxidase
   Glycolate + Ubiquinone-8 -> Glyoxylate + Ubiquinol-8  (cytosol)
   Genes: (WP_008064833.1 and WP_008064834.1) or (WP_008064833.1 and WP_008064834.1 and WP_008064836.1)

42. Glycolate oxidase
   Glycolate + Menaquinone 8 -> Glyoxylate + Menaquinol 8  (cytosol)
   Genes: (WP_008064833.1 and WP_008064834.1) or (WP_008064833.1 and WP_008064834.1 and WP_008064836.1)

43. Glycolate oxidase
   2-Demethylmenaquinone 8 + Glycolate -> 2-Demethylmenaquinol 8 + Glyoxylate  (cytosol)
   Genes: (WP_008064833.1 and WP_008064834.1) or (WP_008064833.1 and WP_008064834.1 and WP_008064836.1)

44. Phosphoglucomutase, EC 5.4.2.5
   D-Glucose 1-phosphate <-> D-Glucose 6-phosphate  (cytosol)
   Genes: WP_008063493.1

45. Phosphomannomutase, EC 5.4.2.8
   D-Mannose 1-phosphate <-> D-Mannose 6-phosphate  (cytosol)
   Genes: WP_008060440.1

46. Mannose 6-phosphate phosphatase
   H2O + D-Mannose 6-phosphate -> D-Mannose + Phosphate  (cytosol)
   Genes: WP_008060572.1

47. Hexokinase (D-mannose:ATP), EC 2.7.1.7
   ATP + D-Mannose -> ADP + H+ + D-Mannose 6-phosphate  (cytosol)

48. Alpha,alpha-trehalase (periplasm), EC 3.2.1.28
   H2O + Trehalose -> 2 D-Glucose  (periplasm)

49. UDPglucose 4-epimerase, EC 5.1.3.2
   UDPglucose <-> UDPgalactose  (cytosol)
   Genes: WP_008058885.1 or WP_008064014.1 or WP_008064016.1 or WP_008064333.1

Genes: WP_008064268.1, WP_008060321.1, WP_008057740.1, WP_008058819.1, WP_008058905.1, WP_008059489.1, WP_051165302.1, WP_008057642.1, WP_008058419.1, WP_008059100.1, WP_008059701.1, WP_008059989.1, WP_008060441.1, WP_008062057.1, WP_008063946.1, WP_043358706.1, WP_043360173.1, WP_008061805.1, WP_008060396.1, WP_008062981.1, WP_008064833.1, WP_008064834.1, WP_008064836.1, WP_008060447.1, WP_008063846.1, WP_043360302.1, WP_008059834.1, WP_008058629.1, WP_008060323.1, WP_008061935.1, WP_008063104.1, WP_008062589.1, WP_008060959.1, WP_008063965.1, WP_008060572.1, WP_008064264.1, WP_008061803.1, WP_008061815.1, WP_008064361.1, WP_008062300.1, WP_008063493.1, WP_008060440.1, WP_008059195.1, WP_008059196.1, WP_008058885.1, WP_008064014.1, WP_008064016.1, WP_008064333.1

Subsystem: Alternate Carbon Metabolism